One subsystem of m9-EX_fru_e10.0Context_Model (extrevaro/e-merlin), a genome-scale metabolic model of Escherichia coli str. K-12 substr. MG1655: 15 reactions and 15 genes.
The model file names no subsystems; reactions are grouped by the subsystem or pathway that their identifiers have in BiGG, VMH, KEGG or MetaCyc, so a group may be only a fragment of its pathway.

1. Dihydroxy-acid dehydratase (2,3-dihydroxy-3-methylbutanoate), EC 4.2.1.9
   (R)-2,3-Dihydroxy-3-methylbutanoate -> 3-Methyl-2-oxobutanoate + H2O  (cytosol)
   Genes: ilvD

2. 2-isopropylmalate synthase, EC 2.3.3.13
   3-Methyl-2-oxobutanoate + Acetyl-CoA + H2O -> 3-Carboxy-3-hydroxy-4-methylpentanoate + CoA + H+  (cytosol)
   Genes: leuA

3. 2-isopropylmalate hydratase, EC 4.2.1.33
   2-Isopropylmaleate + H2O <-> 3-Carboxy-3-hydroxy-4-methylpentanoate  (cytosol)
   Genes: leuD and leuC

4. Valine-pyruvate aminotransferase, EC 2.6.1.66
   3-Methyl-2-oxobutanoate + L-Alanine <-> Pyruvate + L-Valine  (cytosol)
   Genes: avtA

5. 2-aceto-2-hydroxybutanoate synthase, EC 2.2.1.6
   2-Oxobutanoate + H+ + Pyruvate -> (S)-2-Aceto-2-hydroxybutanoate + CO2  (cytosol)
   Genes: (ilvI and ilvH) or (ilvN and ilvB)

6. Ketol-acid reductoisomerase (2-Acetolactate), EC 1.1.1.86
   (S)-2-Aceto-2-hydroxybutanoate + H+ + NADPH <-> (R)-2,3-Dihydroxy-3-methylpentanoate + NADP+  (cytosol)
   Genes: ilvC

7. Dihydroxy-acid dehydratase (2,3-dihydroxy-3-methylpentanoate), EC 4.2.1.9
   (R)-2,3-Dihydroxy-3-methylpentanoate -> (S)-3-Methyl-2-oxopentanoate + H2O  (cytosol)
   Genes: ilvD

8. Isoleucine transaminase, EC 2.6.1.42
   2-Oxoglutarate + L-Isoleucine <-> (S)-3-Methyl-2-oxopentanoate + L-Glutamate  (cytosol)
   Genes: ilvE

9. Leucine transaminase (irreversible), EC 2.6.1.42, 2.6.1.6, 2.6.1.67
   4-Methyl-2-oxopentanoate + L-Glutamate -> 2-Oxoglutarate + L-Leucine  (cytosol)
   Genes: ilvE or tyrB

10. Acetolactate synthase, EC 2.2.1.6
   H+ + 2 Pyruvate -> (S)-2-Acetolactate + CO2  (cytosol)
   Genes: (ilvI and ilvH) or (ilvN and ilvB)

11. Ketol-acid reductoisomerase (2,3-dihydroxy-3-methylbutanoate), EC 1.1.1.383, 1.1.1.86
   (R)-2,3-Dihydroxy-3-methylbutanoate + NADP+ <-> (S)-2-Acetolactate + H+ + NADPH  (cytosol)
   Genes: ilvC

12. 3-isopropylmalate dehydrogenase, EC 1.1.1.85
   3-Carboxy-2-hydroxy-4-methylpentanoate + NAD+ -> 3-Carboxy-4-methyl-2-oxopentanoate + H+ + NADH  (cytosol)
   Genes: leuB

13. 2-Oxo-4-methyl-3-carboxypentanoate decarboxylation, EC 1.1.1.85
   3-Carboxy-4-methyl-2-oxopentanoate + H+ -> 4-Methyl-2-oxopentanoate + CO2  (cytosol)
   Genes: none (spontaneous)

14. 3-isopropylmalate dehydratase, EC 4.2.1.33
   3-Carboxy-2-hydroxy-4-methylpentanoate <-> 2-Isopropylmaleate + H2O  (cytosol)
   Genes: leuD and leuC

15. L-threonine deaminase, EC 4.3.1.19
   L-Threonine -> 2-Oxobutanoate + Ammonium  (cytosol)
   Genes: tdcB or ilvA

Subsystem: Valine, leucine, and isoleucine metabolism